Cardiolipin Biosynthesis CL(22:5(4Z,7Z,10Z,13Z,16Z)/16:1(9Z)/16:0/18:0) (SMP0236763)

Organism: Homo sapiens
Category: Metabolite Pathway / Metabolic

Description:
Cardiolipin (CL) is an important component of the inner mitochondrial membrane where it constitutes about 20% of the total lipid composition. It is essential for the optimal function of numerous enzymes that are involved in mitochondrial energy metabolism (Wikipedia). Cardiolipin biosynthesis occurs mainly in the mitochondria, but there also exists an alternative synthesis route for CDP-diacylglycerol that takes place in the endoplasmic reticulum. This second route may supplement this pathway. All membrane-localized enzymes are coloured dark green in the image. First, dihydroxyacetone phosphate (or glycerone phosphate) from glycolysis is used by the cytosolic enzyme glycerol-3-phosphate dehydrogenase [NAD(+)] to synthesize sn-glycerol 3-phosphate. Second, the mitochondrial outer membrane enzyme glycerol-3-phosphate acyltransferase esterifies an acyl-group to the sn-1 position of sn-glycerol 3-phosphate to form 1-acyl-sn-glycerol 3-phosphate (lysophosphatidic acid or LPA). Third, the enzyme 1-acyl-sn-glycerol-3-phosphate acyltransferase converts LPA into phosphatidic acid (PA or 1,2-diacyl-sn-glycerol 3-phosphate) by esterifying an acyl-group to the sn-2 position of the glycerol backbone. PA is then transferred to the inner mitochondrial membrane to continue cardiolipin synthesis. Fourth, magnesium-dependent phosphatidate cytidylyltransferase catalyzes the conversion of PA into CDP-diacylglycerol. Fifth, CDP-diacylglycerol--glycerol-3-phosphate 3-phosphatidyltransferase synthesizes phosphatidylglycerophosphate (PGP). Sixth, phosphatidylglycerophosphatase and protein-tyrosine phosphatase dephosphorylates PGP to form phosphatidylglycerol (PG). Last, cardiolipin synthase catalyzes the synthesis of cardiolipin by transferring a phosphatidyl group from a second CDP-diacylglycerol to PG. It requires a divalent metal cation cofactor.

Reactions among these elements:
1. Dihydroxyacetone phosphate + NADH => Glycerol 3-phosphate + NAD; enzyme: Glycerol-3-phosphate dehydrogenase [NAD(+)], cytoplasmic (GPD1)
2. Osbondoyl-CoA + Glycerol 3-phosphate => Coenzyme A + LysoPA(22:5(4Z,7Z,10Z,13Z,16Z)/0:0); enzyme: Glycerol-3-phosphate acyltransferase (GPAM)
3. LysoPA(22:5(4Z,7Z,10Z,13Z,16Z)/0:0) + Palmitoleyl-CoA => PA(22:5(4Z,7Z,10Z,13Z,16Z)/16:1(9Z)) + Coenzyme A; enzyme: 1-Acyl-sn-glycerol-3-phosphate acyltransferase epsilon (AGPAT5)
4. Cytidine triphosphate + PA(22:5(4Z,7Z,10Z,13Z,16Z)/16:1(9Z)) => Pyrophosphate + CDP-DG(22:5(4Z,7Z,10Z,13Z,16Z)/16:1(9Z)); enzyme: Phosphatidate cytidylyltransferase 2 (CDS2)
5. CDP-DG(22:5(4Z,7Z,10Z,13Z,16Z)/16:1(9Z)) + Glycerol 3-phosphate => PGP(22:5(4Z,7Z,10Z,13Z,16Z)/16:1(9Z)) + Cytidine monophosphate; enzyme: CDP-diacylglycerol--glycerol-3-phosphate 3-phosphatidyltransferase, mitochondrial (PGS1)

Proteins:
Glycerol-3-phosphate dehydrogenase [NAD(+)], cytoplasmic (GPD1, P21695); 1-Acyl-sn-glycerol-3-phosphate acyltransferase epsilon (AGPAT5, Q9NUQ2); Phosphatidate cytidylyltransferase 2 (CDS2, O95674); CDP-diacylglycerol--glycerol-3-phosphate 3-phosphatidyltransferase, mitochondrial (PGS1, Q32NB8); Phosphatidylglycerophosphatase and protein-tyrosine phosphatase 1 (PTPMT1, Q8WUK0); Cardiolipin synthase (CRLS1, Q9UJA2); Glycerol-3-phosphate acyltransferase

Genes in the diagram:
GPAM

Metabolites:
CDP-DG(16:0/18:0); CDP-DG(22:5(4Z,7Z,10Z,13Z,16Z)/16:1(9Z)); Coenzyme A; Cytidine monophosphate; Cytidine triphosphate; Dihydroxyacetone phosphate; Glycerol 3-phosphate; Hydrogen Ion; LysoPA(22:5(4Z,7Z,10Z,13Z,16Z)/0:0); NAD; NADH; Osbondoyl-CoA; PA(22:5(4Z,7Z,10Z,13Z,16Z)/16:1(9Z)); Palmitoleyl-CoA; PG(16:0/16:0); PGP(22:5(4Z,7Z,10Z,13Z,16Z)/16:1(9Z)); Phosphate; Pyrophosphate; Water

References:
PMID 16678169, PMID 21173190, PMID 22409430, PMID 16460752, PMID 24549054, PMID 7772607, PMID 14702039, PMID 17974005